Glycosphingolipid metabolism in Homo sapiens
Subsystem of Recon3D (esig626/Metabolic_Networks), a genome-scale metabolic model of Homo sapiens. It holds 115 reactions and 58 genes.

1. N-Acylsphingosine Galactosyltransferase, EC 2.4.1.47
   Uridine-5'-Diphosphate-D-Galactose + N-Acylsphingosine => H+ + Uridine Diphosphate + D-Galactosyl-N-Acylsphingosine  (extracellular space)
   Evidence: PMID 423891, 9125199
   Note: IT - fixed proton

2. N-Acylsphingosine Galactosyltransferase, EC 2.4.1.47
   Uridine-5'-Diphosphate-D-Galactose + N-Acylsphingosine => H+ + Uridine Diphosphate + D-Galactosyl-N-Acylsphingosine  (Golgi apparatus)
   Evidence: PMID 423891, 9125199

3. RE2666G
   Uridine-5'-Diphosphate-D-Galactose + D-Galactosyl-N-Acylsphingosine => H+ + Uridine Diphosphate + Digalactosylceramide  (Golgi apparatus)
   Genes: B4GALT6
   Evidence: PMID 7930586

4. N-Acylsphingosine Galactosyltransferase, EC 2.4.1.47
   Uridine-5'-Diphosphate-D-Galactose + N-Acylsphingosine => H+ + Uridine Diphosphate + D-Galactosyl-N-Acylsphingosine  (nucleus)
   Evidence: PMID 423891, 9125199
   Note: IT - fixed proton

5. N-Acylsphingosine Galactosyltransferase, EC 2.4.1.47
   N-Acylsphingosine + Uridine-5'-Diphosphate-D-Galactose => H+ + Uridine Diphosphate + D-Galactosyl-N-Acylsphingosine  (endoplasmic reticulum)
   Genes: UGT8 or B4GALT6
   Evidence: PMID 423891, 9125199
   Note: IT - fixed proton

6. RE2680, EC 5.1.99.4
   Uridine-5'-Diphosphate-D-Galactose + D-Glucosyl-N-Acylsphingosine => H+ + Uridine Diphosphate + Beta-D-Galactosyl-1,4-Beta-D-Glucosylceramide  (cytosol)
   Evidence: PMID 11172001

7. Galactosylceramide Sulfotransferase, EC 2.8.2.11
   3'-Phosphoadenylyl Sulfate + Beta-D-Galactosyl-1,4-Beta-D-Glucosylceramide => Adenosine 3,5-Bismonophosphate + Lactosylceramide Sulfate  (cytosol)
   Genes: GAL3ST1 or SULT1A3
   Evidence: PMID 1330860

8. UDP-Alpha-D-Galactose:Sphingosine 1-Beta-Galactosyltransferase, EC 2.4.1.23
   Uridine-5'-Diphosphate-D-Galactose + Sphingosine <=> H+ + Uridine Diphosphate + Psychosine  (cytosol)

9. Galactosylceramide Sulfotransferase, EC 2.8.2.11
   3'-Phosphoadenylyl Sulfate + Psychosine => H+ + Adenosine 3,5-Bismonophosphate + Psychosine Sulfate  (cytosol)
   Genes: GAL3ST1 or SULT1A3
   Evidence: PMID 1330860

10. RE2680G, EC 5.1.99.4
   Uridine-5'-Diphosphate-D-Galactose + D-Glucosyl-N-Acylsphingosine => H+ + Uridine Diphosphate + Beta-D-Galactosyl-1,4-Beta-D-Glucosylceramide  (Golgi apparatus)
   Genes: B4GALT6
   Evidence: PMID 11172001

11. Galactosylceramidase, EC 3.2.1.46
   H2O + Psychosine => Sphingosine + D-Galactose  (lysosome)
   Genes: GALC
   Evidence: PMID 8281145

12. Galactosylceramide Sulfotransferase, EC 2.8.2.11
   3'-Phosphoadenylyl Sulfate + Psychosine => H+ + Adenosine 3,5-Bismonophosphate + Psychosine Sulfate  (Golgi apparatus)
   Genes: GAL3ST1
   Evidence: PMID 1330860

13. Galactosylceramide Sulfotransferase, EC 2.8.2.11
   Galactosyl Glucosyl Ceramide + 3'-Phosphoadenylyl Sulfate => Adenosine 3,5-Bismonophosphate + Lactosylceramide Sulfate  (Golgi apparatus)
   Genes: GAL3ST1
   Evidence: PMID 1330860

14. Re2675C2, EC 2.7.1.91
   Oxygen + H+ + NADPH + Dihydroceramide => 2 H2O + NADP+ + N-Acylsphingosine  (cytosol)
   Evidence: PMID 22041191
   Note: taken from adipocyte model

15. N-Acylsphingosine Galactosyltransferase, EC 2.4.1.47
   Uridine-5'-Diphosphate-D-Galactose + N-Acylsphingosine => H+ + Uridine Diphosphate + D-Galactosyl-N-Acylsphingosine  (cytosol)
   Evidence: PMID 423891, 9125199

16. RE2666
   Uridine-5'-Diphosphate-D-Galactose + D-Galactosyl-N-Acylsphingosine => H+ + Uridine Diphosphate + Digalactosylceramide  (cytosol)
   Evidence: PMID 7930586

17. Acylneuraminyl Hydrolase, EC 3.2.1.18
   H2O + N-Acetylneuraminyl-Galactosylceramide => H+ + N-Acetylneuraminate + D-Galactosyl-N-Acylsphingosine  (lysosome)
   Genes: NEU2 or TICRR or NEU3 or NEU4 or NEU1

18. Galactosylceramide Sulfotransferase, EC 2.8.2.11
   D-Galactosyl-N-Acylsphingosine + 3'-Phosphoadenylyl Sulfate => Sulfatide Galactocerebroside + Adenosine 3,5-Bismonophosphate  (lysosome)
   Genes: GAL3ST1

19. Galactosylceramidase, EC 3.2.1.46
   H2O + D-Galactosyl-N-Acylsphingosine => N-Acylsphingosine + D-Glucose  (lysosome)
   Genes: GALC

20. Alpha-Galactosidase, EC 3.2.1.22
   H2O + Trihexosyl Ceramide => Galactosyl Glucosyl Ceramide + D-Galactose  (cytosol)
   Genes: GLA

21. (N-Acetylneuraminyl)-Galactosylglucosylceramide N-Acetylgalactosaminyltransferase, EC 2.4.1.92
   Galactosyl Glucosyl Ceramide + Uridine-5'-Diphosphate-N-Acetyl-D-Galactosamine => H+ + Uridine Diphosphate + Gibberellin A2  (cytosol)
   Genes: B4GALNT1

22. Ganglioside Galactosyltransferase, EC 2.4.1.62
   Uridine-5'-Diphosphate-D-Galactose + Gibberellin A2 => H+ + Uridine Diphosphate + Gibberellin A1  (cytosol)
   Genes: B3GALT4 or B3GALT4

23. Beta-Galactoside Alpha-2, 3-Sialyltransferase, EC 2.4.99.4
   Cytidine-5'-Monophosphate-N-Acetyl-Beta-Neuraminate + Gibberellin A1 => H+ + Cytidine 5'-Monophosphate + Gm1B  (cytosol)
   Genes: ST3GAL1 or ST3GAL4 or ST3GAL2

24. HMR 0822, EC 2.4.99.-
   Cytidine-5'-Monophosphate-N-Acetyl-Beta-Neuraminate + Gm1B => H+ + Cytidine 5'-Monophosphate + Gd1C  (cytosol)
   Genes: ST8SIA5

25. HMR 0823, EC 2.4.99.-, 2.4.99.7
   Cytidine-5'-Monophosphate-N-Acetyl-Beta-Neuraminate + Gm1B => H+ + Cytidine 5'-Monophosphate + N-Acetylneuraminosyl-D-Galactosyl-N-Acetyl-D-Galactosaminyl-(N-Acetylneuraminosyl)-D-Galactosyl-D-Glucosylceramide Dianion  (cytosol)
   Genes: ST6GALNAC5 or ST6GALNAC4 or ST6GALNAC6 or ST6GALNAC3

26. HMR 0839, EC 2.4.99.-
   Cytidine-5'-Monophosphate-N-Acetyl-Beta-Neuraminate + N-Acetylneuraminosyl-D-Galactosyl-N-Acetyl-D-Galactosaminyl-(N-Acetylneuraminosyl)-D-Galactosyl-D-Glucosylceramide Dianion => H+ + Cytidine 5'-Monophosphate + Gt1A  (cytosol)
   Genes: ST8SIA5

27. Alpha-N-Acetylneuraminate Alpha-2, 8-Sialyltransferase, EC 2.4.99.8
   Cytidine-5'-Monophosphate-N-Acetyl-Beta-Neuraminate + Gt1A => H+ + Cytidine 5'-Monophosphate + Gq1B  (cytosol)
   Genes: ST8SIA1

28. Exo-Alpha-Sialidase, EC 3.2.1.18
   H2O + Gq1B => N-Acetylneuraminate + Gt1B  (cytosol)
   Genes: NEU2 or NEU3 or NEU4 or NEU1 or NEU1 or NEU1

29. HMR 0846, EC 2.4.99.-
   Cytidine-5'-Monophosphate-N-Acetyl-Beta-Neuraminate + Gt1B => H+ + Cytidine 5'-Monophosphate + Gq1B  (cytosol)
   Genes: ST8SIA5

30. HMR 0848, EC 2.4.99.-
   Cytidine-5'-Monophosphate-N-Acetyl-Beta-Neuraminate + Gt1B => H+ + Cytidine 5'-Monophosphate + Gq1Balpha  (cytosol)
   Genes: ST6GALNAC6

31. HMR_0840, EC 2.4.99.-
   Cytidine-5'-Monophosphate-N-Acetyl-Beta-Neuraminate + N-Acetylneuraminosyl-D-Galactosyl-N-Acetyl-D-Galactosaminyl-(N-Acetylneuraminosyl)-D-Galactosyl-D-Glucosylceramide Dianion => H+ + Cytidine 5'-Monophosphate + Gt1Aalpha  (cytosol)
   Genes: ST6GALNAC6

32. Alpha-N-Acetylneuraminate Alpha-2, 8-Sialyltransferase, EC 2.4.99.8
   Cytidine-5'-Monophosphate-N-Acetyl-Beta-Neuraminate + N-Acetylneuraminosyl-D-Galactosyl-N-Acetyl-D-Galactosaminyl-(N-Acetylneuraminosyl)-D-Galactosyl-D-Glucosylceramide Dianion => H+ + Cytidine 5'-Monophosphate + Gt1B  (cytosol)
   Genes: ST8SIA1

33. Beta-Galactosidase, EC 3.2.1.23
   H2O + Gibberellin A1 => D-Galactose + Gibberellin A2  (cytosol)
   Genes: LCT or GLB1L or GLB1

34. Beta-N-Acetylhexosaminidase, EC 3.2.1.52
   H2O + Gibberellin A2 => Galactosyl Glucosyl Ceramide + N-Acetyl-D-Galactosamine  (cytosol)
   Genes: HEXB or HEXD or HEXA

35. Lactosylceramide Alpha-2, 3-Sialyltransferase, EC 2.4.99.9
   Galactosyl Glucosyl Ceramide + Cytidine-5'-Monophosphate-N-Acetyl-Beta-Neuraminate => H+ + Cytidine 5'-Monophosphate + Alpha-N-Acetylneuraminosyl-(2->3)-Beta-D-Galactosyl-(1->4)-Beta-D-Glucosylceramide  (cytosol)
   Genes: ST3GAL5

36. Exo-Alpha-Sialidase, EC 3.2.1.18
   H2O + Alpha-N-Acetylneuraminosyl-(2->3)-Beta-D-Galactosyl-(1->4)-Beta-D-Glucosylceramide => Galactosyl Glucosyl Ceramide + N-Acetylneuraminate  (cytosol)
   Genes: NEU2 or NEU3 or NEU4 or NEU1 or NEU1 or NEU1

37. Lactosylceramide 1, 3-N-Acetyl-Beta-D-Glucosaminyltransferase, EC 2.4.1.206
   Galactosyl Glucosyl Ceramide + Uridine-5'-Diphosphate-N-Acetyl-Alpha-D-Glucosamine => H+ + Uridine Diphosphate + Lactotriaosylceramide  (cytosol)
   Genes: B3GNT5

38. Glucosaminylgalactosylglucosylceramide Beta-Galactosyltransferase, EC 2.4.1.86
   Uridine-5'-Diphosphate-D-Galactose + Lactotriaosylceramide => H+ + Uridine Diphosphate + D-Glucosylceramide  (cytosol)
   Genes: B3GALT2 or B3GALT1 or B3GALT5

39. N-Acetyllactosaminide Alpha-2, 3-Sialyltransferase, EC 2.4.99.6
   Cytidine-5'-Monophosphate-N-Acetyl-Beta-Neuraminate + D-Glucosylceramide => Cytidine 5'-Monophosphate + IV3-a-Neu5Ac-Lc4Cer ((Gal)2 (Glc)1 (GlcNAc)1 (Neu5Ac)1 (Cer)1)  (cytosol)
   Genes: ST3GAL4 or ST3GAL3

40. 3-Galactosyl-N-Acetylglucosaminide 4-Alpha-L-Fucosyltransferase, EC 2.4.1.65
   Guanosine-5'-Diphosphate-L-Fucose + IV3-a-Neu5Ac-Lc4Cer ((Gal)2 (Glc)1 (GlcNAc)1 (Neu5Ac)1 (Cer)1) => GDP + IV3-a-Neu5Ac,III4-a-Fuc-Lc4Cer ((Gal)2 (Glc)1 (GlcNAc)1 (LFuc)1 (Neu5Ac)1 (Cer)1)  (cytosol)
   Genes: FUT5 or FUT6 or FUT3

41. 3-Galactosyl-N-Acetylglucosaminide 4-Alpha-L-Fucosyltransferase, EC 2.4.1.65
   H+ + GDP + (Gal)3 (Glc)1 (GlcNac)1 (LFuc)2 (Cer)1 <=> Guanosine-5'-Diphosphate-L-Fucose + Gal-Alpha1->3(Fuc-Alpha1->2)Gal-Beta1->3GlcNac-Beta1->3LacCer  (cytosol)
   Genes: FUT5 or FUT6 or FUT3

42. Galactoside 2-Alpha-L-Fucosyltransferase, EC 2.4.1.69
   Guanosine-5'-Diphosphate-L-Fucose + Galactosylgloboside => GDP + Globo-H ((Gal)3 (GalNAc)1 (Glc)1 (LFuc)1 (Cer)1)  (cytosol)
   Genes: FUT1 or FUT2

43. HMR_0863, EC 2.4.1.65
   Guanosine-5'-Diphosphate-L-Fucose + D-Glucosylceramide => H+ + GDP + Lea glycolipid ((Gal)2 (Glc)1 (GlcNAc)1 (LFuc)1 (Cer)1)  (cytosol)
   Genes: FUT5 or FUT6 or FUT3

44. Galactoside 2-Alpha-L-Fucosyltransferase, EC 2.4.1.69
   Guanosine-5'-Diphosphate-L-Fucose + D-Glucosylceramide => H+ + GDP + Fuc-alpha1->2Gal-beta1->3GlcNAc-beta1->3Gal-beta1->4Glc-beta1-1'Cer  (cytosol)
   Genes: FUT1 or FUT2

45. HMR 0867, EC 2.4.1.40
   Uridine-5'-Diphosphate-N-Acetyl-D-Galactosamine + Fuc-alpha1->2Gal-beta1->3GlcNAc-beta1->3Gal-beta1->4Glc-beta1-1'Cer => H+ + Uridine Diphosphate + Type Ia Glycolipid  (cytosol)
   Genes: ABO or ABO

46. 3-Galactosyl-N-Acetylglucosaminide 4-Alpha-L-Fucosyltransferase, EC 2.4.1.65
   Guanosine-5'-Diphosphate-L-Fucose + Type Ia Glycolipid => H+ + GDP + (Gal)2 (GalNac)1 (Glc)1 (GlcNac)1 (LFuc)2 (Cer)1  (cytosol)
   Genes: FUT5 or FUT6 or FUT3

47. Fucosylgalactoside 3-Alpha-Galactosyltransferase, EC 2.4.1.37
   Uridine-5'-Diphosphate-D-Galactose + Fuc-alpha1->2Gal-beta1->3GlcNAc-beta1->3Gal-beta1->4Glc-beta1-1'Cer => H+ + Uridine Diphosphate + Gal-Alpha1->3(Fuc-Alpha1->2)Gal-Beta1->3GlcNac-Beta1->3LacCer  (cytosol)
   Genes: ABO or ABO

48. 3-Galactosyl-N-Acetylglucosaminide 4-Alpha-L-Fucosyltransferase, EC 2.4.1.65
   Guanosine-5'-Diphosphate-L-Fucose + Fuc-alpha1->2Gal-beta1->3GlcNAc-beta1->3Gal-beta1->4Glc-beta1-1'Cer => GDP + Leb glycolipid ((Gal)2 (Glc)1 (GlcNAc)1 (LFuc)2 (Cer)1)  (cytosol)
   Genes: FUT5 or FUT6 or FUT3

49. Galactoside 2-Alpha-L-Fucosyltransferase, EC 2.4.1.69
   Guanosine-5'-Diphosphate-L-Fucose + (Gal)3 (Glc)1 (GlcNac)1 (Cer)1 => GDP + Gal-Alpha1->3(Fuc-Alpha1->2)Gal-Beta1->3GlcNac-Beta1->3LacCer  (cytosol)
   Genes: FUT1 or FUT2

50. 4-Galactosyl-N-Acetylglucosaminide 3-Alpha-L-Fucosyltransferase, EC 2.4.1.152, 2.4.1.-
   Guanosine-5'-Diphosphate-L-Fucose + Alpha-N-Acetylneuraminyl-2,3-Beta-D-Galactosyl-1,4-N-Acetyl-Beta-D-Glucosaminyl-1,3-Beta-D-Galactosyl-1,4-D-Glucosylceramide => H+ + GDP + Iv3-A-Neuac,Iii3-A-Fuc-Nlc4Cer  (cytosol)
   Genes: FUT9 or FUT7 or FUT4

51. Galactoside 2-Alpha-L-Fucosyltransferase, EC 2.4.1.69
   Guanosine-5'-Diphosphate-L-Fucose + NLc5Cer ((Gal)3 (Glc)1 (GlcNAc)1 (Cer)1) => GDP + Type II B Antigen  (cytosol)
   Genes: FUT1 or FUT2

52. 4-Galactosyl-N-Acetylglucosaminide 3-Alpha-L-Fucosyltransferase, EC 2.4.1.152, 2.4.1.-
   Guanosine-5'-Diphosphate-L-Fucose + Type IIH glycolipid ((Gal)2 (Glc)1 (GlcNAc)1 (LFuc)1 (Cer)1) => GDP + Ley glycolipid ((Gal)2 (Glc)1 (GlcNAc)1 (LFuc)2 (Cer)1)  (cytosol)
   Genes: FUT9 or FUT7 or FUT4

53. HMR_0883, EC 2.4.1.69
   Guanosine-5'-Diphosphate-L-Fucose + Paragloboside => GDP + Type IIH glycolipid ((Gal)2 (Glc)1 (GlcNAc)1 (LFuc)1 (Cer)1)  (cytosol)
   Genes: FUT1 or FUT2

54. HMR_0881, EC 2.4.1.37
   Uridine-5'-Diphosphate-D-Galactose + Type IIH glycolipid ((Gal)2 (Glc)1 (GlcNAc)1 (LFuc)1 (Cer)1) => Uridine Diphosphate + Type II B Antigen  (cytosol)
   Genes: ABO or ABO

55. Glycoprotein-Fucosylgalactoside Alpha-N-Acetylgalactosaminyltransferase, EC 2.4.1.40
   Uridine-5'-Diphosphate-N-Acetyl-D-Galactosamine + Type IIH glycolipid ((Gal)2 (Glc)1 (GlcNAc)1 (LFuc)1 (Cer)1) => Uridine Diphosphate + Type-II-A-Antigen  (cytosol)
   Genes: ABO or ABO

56. HMR_0885, EC 2.4.1.-
   Uridine-5'-Diphosphate-D-Galactose + Type-II-A-Antigen => Uridine Diphosphate + (Gal)3 (GalNac)1 (Glc)1 (GlcNac)1 (LFuc)1 (Cer)1  (cytosol)

57. HMR_0886, EC 2.4.1.69
   Guanosine-5'-Diphosphate-L-Fucose + (Gal)3 (GalNac)1 (Glc)1 (GlcNac)1 (LFuc)1 (Cer)1 => GDP + Type Iiih Glycolipid  (cytosol)
   Genes: FUT1 or FUT2

58. Glycoprotein-Fucosylgalactoside Alpha-N-Acetylgalactosaminyltransferase, EC 2.4.1.40
   Uridine-5'-Diphosphate-N-Acetyl-D-Galactosamine + Type Iiih Glycolipid => H+ + Uridine Diphosphate + Type Iiia Glycolipid  (cytosol)
   Genes: ABO or ABO

59. 4-Galactosyl-N-Acetylglucosaminide 3-Alpha-L-Fucosyltransferase, EC 2.4.1.152, 2.4.1.65, 2.4.1.-
   Guanosine-5'-Diphosphate-L-Fucose + Paragloboside => GDP + Lacto-N-fucopentaosyl III ceramide ((Gal)2 (Glc)1 (GlcNAc)1 (LFuc)1 (Cer)1)  (cytosol)
   Genes: FUT5 or FUT6 or FUT3 or FUT9 or FUT4

60. 4-Galactosyl-N-Acetylglucosaminide 3-Alpha-L-Fucosyltransferase, EC 2.4.1.152, 2.4.1.65, 2.4.1.-
   Guanosine-5'-Diphosphate-L-Fucose + Nlc8Cer => GDP + (Gal)4 (Glc)1 (GlcNac)3 (LFuc)1 (Cer)1  (cytosol)
   Genes: FUT5 or FUT6 or FUT3 or FUT9 or FUT4

61. 4-Galactosyl-N-Acetylglucosaminide 3-Alpha-L-Fucosyltransferase, EC 2.4.1.152, 2.4.1.65, 2.4.1.-
   Guanosine-5'-Diphosphate-L-Fucose + (Gal)4 (Glc)1 (GlcNac)3 (LFuc)1 (Cer)1 => GDP + (Gal)4 (Glc)1 (GlcNAc)3 (LFuc)2 (Cer)1  (cytosol)
   Genes: FUT5 or FUT6 or FUT3 or FUT9 or FUT4

62. 4-Galactosyl-N-Acetylglucosaminide 3-Alpha-L-Fucosyltransferase, EC 2.4.1.152, 2.4.1.65, 2.4.1.-
   Guanosine-5'-Diphosphate-L-Fucose + (Gal)4 (Glc)1 (GlcNAc)3 (LFuc)2 (Cer)1 => GDP + (Gal)4 (Glc)1 (GlcNac)3 (LFuc)3 (Cer)1  (cytosol)
   Genes: FUT5 or FUT6 or FUT3 or FUT9 or FUT4

63. 4-Galactosyl-N-Acetylglucosaminide 3-Alpha-L-Fucosyltransferase, EC 2.4.1.152, 2.4.1.65, 2.4.1.-
   Guanosine-5'-Diphosphate-L-Fucose + Nlc6Cer => H+ + GDP + V3Fuc-Nlc6Cer  (cytosol)
   Genes: FUT5 or FUT6 or FUT3 or FUT9 or FUT4

64. 4-Galactosyl-N-Acetylglucosaminide 3-Alpha-L-Fucosyltransferase, EC 2.4.1.152, 2.4.1.65, 2.4.1.-
   Guanosine-5'-Diphosphate-L-Fucose + V3Fuc-Nlc6Cer => GDP + V3Fuc,III3Fuc-nLc6Cer ((Gal)3 (Glc)1 (GlcNAc)2 (LFuc)2 (Cer)1)  (cytosol)
   Genes: FUT5 or FUT6 or FUT3 or FUT9 or FUT4

65. HMR_0898, EC 2.4.1.69
   Guanosine-5'-Diphosphate-L-Fucose + Nlc6Cer => H+ + GDP + Vi2Fuc-Nlc6  (cytosol)
   Genes: FUT1 or FUT2

66. 4-Galactosyl-N-Acetylglucosaminide 3-Alpha-L-Fucosyltransferase, EC 2.4.1.152, 2.4.1.65, 2.4.1.-
   Guanosine-5'-Diphosphate-L-Fucose + Vi2Fuc-Nlc6 => GDP + (Gal)3 (Glc)1 (GlcNac)2 (LFuc)2 (Cer)1  (cytosol)
   Genes: FUT5 or FUT6 or FUT3 or FUT9 or FUT4

67. 4-Galactosyl-N-Acetylglucosaminide 3-Alpha-L-Fucosyltransferase, EC 2.4.1.152, 2.4.1.65, 2.4.1.-
   Guanosine-5'-Diphosphate-L-Fucose + (Gal)3 (Glc)1 (GlcNac)2 (LFuc)2 (Cer)1 => GDP + (Gal)3 (Glc)1 (GlcNac)2 (LFuc)3 (Cer)1  (cytosol)
   Genes: FUT5 or FUT6 or FUT3 or FUT9 or FUT4

68. Fucosylgalactoside 3-Alpha-Galactosyltransferase, EC 2.4.1.37
   Uridine-5'-Diphosphate-D-Galactose + Vi2Fuc-Nlc6 => H+ + Uridine Diphosphate + (Gal)4 (Glc)1 (GlcNac)2 (LFuc)1 (Cer)1  (cytosol)
   Genes: ABO or ABO

69. Glycoprotein-Fucosylgalactoside Alpha-N-Acetylgalactosaminyltransferase, EC 2.4.1.40
   Uridine-5'-Diphosphate-N-Acetyl-D-Galactosamine + Vi2Fuc-Nlc6 => Uridine Diphosphate + (Gal)3 (GalNac)1 (Glc)1 (GlcNac)2 (LFuc)1 (Cer)1  (cytosol)
   Genes: ABO or ABO

70. HMR_0903, EC 2.4.1.-
   Uridine-5'-Diphosphate-D-Galactose + (Gal)3 (GalNac)1 (Glc)1 (GlcNac)2 (LFuc)1 (Cer)1 => Uridine Diphosphate + (Gal)4 (GalNac)1 (Glc)1 (GlcNac)2 (LFuc)1 (Cer)1  (cytosol)

71. HMR_0904, EC 2.4.1.69
   Guanosine-5'-Diphosphate-L-Fucose + (Gal)4 (GalNac)1 (Glc)1 (GlcNac)2 (LFuc)1 (Cer)1 => GDP + (Gal)4 (GalNac)1 (Glc)1 (GlcNac)2 (LFuc)2 (Cer)1  (cytosol)
   Genes: FUT1 or FUT2

72. Glycoprotein-Fucosylgalactoside Alpha-N-Acetylgalactosaminyltransferase, EC 2.4.1.40
   Uridine-5'-Diphosphate-N-Acetyl-D-Galactosamine + (Gal)4 (GalNac)1 (Glc)1 (GlcNac)2 (LFuc)2 (Cer)1 => Uridine Diphosphate + Type Iiiab  (cytosol)
   Genes: ABO or ABO

73. Galactoside 2-Alpha-L-Fucosyltransferase, EC 2.4.1.69
   Guanosine-5'-Diphosphate-L-Fucose + Lactoisooctaosylceramide ((Gal)4 (Glc)1 (GlcNAc)3 (Cer)1) => GDP + Monofucosyllactoisooctaosylceramide  (cytosol)
   Genes: FUT1 or FUT2

74. Galactoside 2-Alpha-L-Fucosyltransferase, EC 2.4.1.69
   Guanosine-5'-Diphosphate-L-Fucose + Monofucosyllactoisooctaosylceramide => GDP + (Gal)4 (Glc)1 (GlcNAc)3 (LFuc)2 (Cer)1  (cytosol)
   Genes: FUT1 or FUT2

75. 4-Galactosyl-N-Acetylglucosaminide 3-Alpha-L-Fucosyltransferase, EC 2.4.1.152, 2.4.1.65, 2.4.1.-
   Guanosine-5'-Diphosphate-L-Fucose + Nlc6Cer => H+ + GDP + Iii3Fuc-Nlc6Cer  (cytosol)
   Genes: FUT5 or FUT6 or FUT3 or FUT9 or FUT4

76. N-Acetyllactosaminide 3-Alpha-Galactosyltransferase, EC 2.4.1.87
   Uridine-5'-Diphosphate-D-Galactose + D-Glucosylceramide => Uridine Diphosphate + (Gal)3 (Glc)1 (GlcNac)1 (Cer)1  (cytosol)

77. HMR 0875, EC 2.4.1.-
   Uridine-5'-Diphosphate-D-Galactose + Lactotriaosylceramide => H+ + Uridine Diphosphate + Paragloboside  (cytosol)
   Genes: B4GALT1 or B4GALT2 or B4GALT4 or B4GALT3

78. Neolactotetraosylceramide Alpha-2, 3-Sialyltransferase, EC 2.4.99.10
   Cytidine-5'-Monophosphate-N-Acetyl-Beta-Neuraminate + Paragloboside => H+ + Cytidine 5'-Monophosphate + Alpha-N-Acetylneuraminyl-2,3-Beta-D-Galactosyl-1,4-N-Acetyl-Beta-D-Glucosaminyl-1,3-Beta-D-Galactosyl-1,4-D-Glucosylceramide  (cytosol)
   Genes: ST3GAL6

79. Alpha-N-Acetylneuraminate Alpha-2, 8-Sialyltransferase, EC 2.4.99.8
   Cytidine-5'-Monophosphate-N-Acetyl-Beta-Neuraminate + Alpha-N-Acetylneuraminyl-2,3-Beta-D-Galactosyl-1,4-N-Acetyl-Beta-D-Glucosaminyl-1,3-Beta-D-Galactosyl-1,4-D-Glucosylceramide => H+ + 3',8'-LD1 + Cytidine 5'-Monophosphate  (cytosol)
   Genes: ST8SIA1

80. N-Acetyllactosaminide 3-Alpha-Galactosyltransferase, EC 2.4.1.87
   Uridine-5'-Diphosphate-D-Galactose + Paragloboside => Uridine Diphosphate + NLc5Cer ((Gal)3 (Glc)1 (GlcNAc)1 (Cer)1)  (cytosol)

81. N-Acetyllactosaminide Beta-1, 3-N-Acetylglucosaminyltransferase, EC 2.4.1.149, 2.4.1.-
   Uridine-5'-Diphosphate-N-Acetyl-Alpha-D-Glucosamine + Paragloboside => H+ + Uridine Diphosphate + N-Acetyl-D-Glucosaminyl-1,3-Beta-D-Galactosyl-1,4-N-Acetyl-Beta-D-Glucosaminyl-1,3-Beta-D-Galactosyl-1,4-Beta-D-Glucosylceramide  (cytosol)
   Genes: B3GNT2 or B4GAT1 or B3GNT4 or B3GNT3

82. HMR 0890, EC 2.4.1.-
   Uridine-5'-Diphosphate-D-Galactose + N-Acetyl-D-Glucosaminyl-1,3-Beta-D-Galactosyl-1,4-N-Acetyl-Beta-D-Glucosaminyl-1,3-Beta-D-Galactosyl-1,4-Beta-D-Glucosylceramide => H+ + Uridine Diphosphate + Nlc6Cer  (cytosol)
   Genes: B4GALT1 or B4GALT2 or B4GALT4 or B4GALT3

83. N-Acetyllactosaminide Beta-1, 3-N-Acetylglucosaminyltransferase, EC 2.4.1.149, 2.4.1.-
   Uridine-5'-Diphosphate-N-Acetyl-Alpha-D-Glucosamine + Nlc6Cer => H+ + Uridine Diphosphate + Nlc7Cer  (cytosol)
   Genes: B3GNT2 or B4GAT1 or B3GNT4 or B3GNT3

84. HMR_0892, EC 2.4.1.-
   Uridine-5'-Diphosphate-D-Galactose + Nlc7Cer => H+ + Uridine Diphosphate + Nlc8Cer  (cytosol)

85. HMR 0906, EC 2.4.1.150
   Uridine-5'-Diphosphate-N-Acetyl-Alpha-D-Glucosamine + Nlc6Cer => H+ + Uridine Diphosphate + (Gal)3 (Glc)1 (Glcnac)3 (Cer)1  (cytosol)
   Genes: GCNT2

86. HMR 0907, EC 2.4.1.-
   Uridine-5'-Diphosphate-D-Galactose + (Gal)3 (Glc)1 (Glcnac)3 (Cer)1 => Uridine Diphosphate + Lactoisooctaosylceramide ((Gal)4 (Glc)1 (GlcNAc)3 (Cer)1)  (cytosol)

87. HMR 0910, EC 2.4.99.10
   Cytidine-5'-Monophosphate-N-Acetyl-Beta-Neuraminate + Nlc6Cer => H+ + Vi3Neuac-Nlc6Cer + Cytidine 5'-Monophosphate  (cytosol)
   Genes: ST3GAL6

88. (N-Acetylneuraminyl)-Galactosylglucosylceramide N-Acetylgalactosaminyltransferase, EC 2.4.1.92
   Uridine-5'-Diphosphate-N-Acetyl-D-Galactosamine + Alpha-N-Acetylneuraminosyl-(2->3)-Beta-D-Galactosyl-(1->4)-Beta-D-Glucosylceramide => H+ + Uridine Diphosphate + N-Acetyl-Beta-D-Galactosaminyl-(1->4)-[Alpha-N-Acetylneuraminosyl-(2->3)]-Beta-D-Galactosyl-Beta-D-Glucosyl-(1<->1)-Ceramide Anion  (cytosol)
   Genes: B4GALNT1

89. Beta-N-Acetylhexosaminidase, EC 3.2.1.52
   H2O + N-Acetyl-Beta-D-Galactosaminyl-(1->4)-[Alpha-N-Acetylneuraminosyl-(2->3)]-Beta-D-Galactosyl-Beta-D-Glucosyl-(1<->1)-Ceramide Anion => N-Acetyl-D-Galactosamine + Alpha-N-Acetylneuraminosyl-(2->3)-Beta-D-Galactosyl-(1->4)-Beta-D-Glucosylceramide  (cytosol)
   Genes: HEXB or HEXD or HEXA

90. Alpha-N-Acetylneuraminate Alpha-2, 8-Sialyltransferase, EC 2.4.99.8
   Cytidine-5'-Monophosphate-N-Acetyl-Beta-Neuraminate + Alpha-N-Acetylneuraminosyl-(2->3)-Beta-D-Galactosyl-(1->4)-Beta-D-Glucosylceramide => H+ + Cytidine 5'-Monophosphate + Gd3  (cytosol)
   Genes: ST8SIA1

91. (N-Acetylneuraminyl)-Galactosylglucosylceramide N-Acetylgalactosaminyltransferase, EC 2.4.1.92
   Gd3 + Uridine-5'-Diphosphate-N-Acetyl-D-Galactosamine => H+ + Uridine Diphosphate + GalNac-Beta1->4(Neuac-Alpha2->8Neuac2->3)Gal-Beta1->4Glc-Beta1->1'Cer  (cytosol)
   Genes: B4GALNT1

92. Ganglioside Galactosyltransferase, EC 2.4.1.62
   Uridine-5'-Diphosphate-D-Galactose + GalNac-Beta1->4(Neuac-Alpha2->8Neuac2->3)Gal-Beta1->4Glc-Beta1->1'Cer => H+ + Uridine Diphosphate + Gd1B  (cytosol)
   Genes: B3GALT4 or B3GALT4

93. Beta-Galactoside Alpha-2, 3-Sialyltransferase, EC 2.4.99.4
   Cytidine-5'-Monophosphate-N-Acetyl-Beta-Neuraminate + Gd1B => H+ + Cytidine 5'-Monophosphate + Gt1B  (cytosol)
   Genes: ST3GAL1 or ST3GAL4 or ST3GAL2

94. Alpha-N-Acetylneuraminate Alpha-2, 8-Sialyltransferase, EC 2.4.99.8, 2.4.99.-
   Cytidine-5'-Monophosphate-N-Acetyl-Beta-Neuraminate + Gd3 => H+ + Cytidine 5'-Monophosphate + Gt3  (cytosol)
   Genes: ST8SIA5 or ST8SIA1

95. (N-Acetylneuraminyl)-Galactosylglucosylceramide N-Acetylgalactosaminyltransferase, EC 2.4.1.92
   Gt3 + Uridine-5'-Diphosphate-N-Acetyl-D-Galactosamine => H+ + Uridine Diphosphate + Gt2  (cytosol)
   Genes: B4GALNT1

96. Ganglioside Galactosyltransferase, EC 2.4.1.62
   Uridine-5'-Diphosphate-D-Galactose + Gt2 => H+ + Uridine Diphosphate + Gt1C  (cytosol)
   Genes: B3GALT4 or B3GALT4

97. HMR_0858, EC 2.4.1.87
   Cytidine-5'-Monophosphate-N-Acetyl-Beta-Neuraminate + Gt1C => H+ + Cytidine 5'-Monophosphate + Gq1C  (cytosol)

98. Ganglioside Galactosyltransferase, EC 2.4.1.62
   Uridine-5'-Diphosphate-D-Galactose + N-Acetyl-Beta-D-Galactosaminyl-(1->4)-[Alpha-N-Acetylneuraminosyl-(2->3)]-Beta-D-Galactosyl-Beta-D-Glucosyl-(1<->1)-Ceramide Anion => H+ + Uridine Diphosphate + Ganglioside Gm1  (cytosol)
   Genes: B3GALT4 or B3GALT4

99. Beta-Galactosidase, EC 3.2.1.23
   H2O + Ganglioside Gm1 => D-Galactose + N-Acetyl-Beta-D-Galactosaminyl-(1->4)-[Alpha-N-Acetylneuraminosyl-(2->3)]-Beta-D-Galactosyl-Beta-D-Glucosyl-(1<->1)-Ceramide Anion  (cytosol)
   Genes: LCT or GLB1L or GLB1

100. Alpha-N-Acetylneuraminate Alpha-2, 8-Sialyltransferase, EC 2.4.99.8
   Cytidine-5'-Monophosphate-N-Acetyl-Beta-Neuraminate + N-Acetyl-Beta-D-Galactosaminyl-(1->4)-[Alpha-N-Acetylneuraminosyl-(2->3)]-Beta-D-Galactosyl-Beta-D-Glucosyl-(1<->1)-Ceramide Anion => H+ + Cytidine 5'-Monophosphate + GalNac-Beta1->4(Neuac-Alpha2->8Neuac2->3)Gal-Beta1->4Glc-Beta1->1'Cer  (cytosol)
   Genes: ST8SIA1

101. Beta-Galactoside Alpha-2, 3-Sialyltransferase, EC 2.4.99.4
   Cytidine-5'-Monophosphate-N-Acetyl-Beta-Neuraminate + Ganglioside Gm1 => H+ + Cytidine 5'-Monophosphate + N-Acetylneuraminosyl-D-Galactosyl-N-Acetyl-D-Galactosaminyl-(N-Acetylneuraminosyl)-D-Galactosyl-D-Glucosylceramide Dianion  (cytosol)
   Genes: ST3GAL1 or ST3GAL4 or ST3GAL2

102. Alpha-N-Acetylneuraminate Alpha-2, 8-Sialyltransferase, EC 2.4.99.8
   Cytidine-5'-Monophosphate-N-Acetyl-Beta-Neuraminate + Ganglioside Gm1 => H+ + Cytidine 5'-Monophosphate + Gd1B  (cytosol)
   Genes: ST8SIA1

103. Lactosylceramide Alpha-2, 3-Sialyltransferase, EC 2.4.99.9
   Cytidine-5'-Monophosphate-N-Acetyl-Beta-Neuraminate + Gibberellin A2 => H+ + Cytidine 5'-Monophosphate + N-Acetyl-Beta-D-Galactosaminyl-(1->4)-[Alpha-N-Acetylneuraminosyl-(2->3)]-Beta-D-Galactosyl-Beta-D-Glucosyl-(1<->1)-Ceramide Anion  (cytosol)
   Genes: ST6GALNAC2 or ST3GAL5

104. Lactosylceramide Alpha-2, 3-Sialyltransferase, EC 2.4.99.9
   Cytidine-5'-Monophosphate-N-Acetyl-Beta-Neuraminate + Gibberellin A1 => H+ + Cytidine 5'-Monophosphate + Ganglioside Gm1  (cytosol)
   Genes: ST3GAL5

105. Globotriaosylceramide 3-Beta-N-Acetylgalactosaminyltransferase, EC 2.4.1.79
   Trihexosyl Ceramide + Uridine-5'-Diphosphate-N-Acetyl-D-Galactosamine => H+ + Uridine Diphosphate + Globoside  (cytosol)
   Genes: B3GALNT1

106. Beta-N-Acetylhexosaminidase, EC 3.2.1.52
   H2O + Globoside => Trihexosyl Ceramide + N-Acetyl-D-Galactosamine  (cytosol)
   Genes: HEXB or HEXD or HEXA

107. HMR 0809, EC 2.4.1.-
   Uridine-5'-Diphosphate-D-Galactose + Globoside => H+ + Uridine Diphosphate + Galactosylgloboside  (cytosol)

108. Beta-Galactoside Alpha-2, 3-Sialyltransferase, EC 2.4.99.4
   Cytidine-5'-Monophosphate-N-Acetyl-Beta-Neuraminate + Galactosylgloboside => Cytidine 5'-Monophosphate + Monosialylgalactosylgloboside  (cytosol)
   Genes: ST3GAL1 or ST3GAL4 or ST3GAL2

109. Alpha-N-Acetylneuraminate Alpha-2, 8-Sialyltransferase, EC 2.4.99.8
   Uridine-5'-Diphosphate-N-Acetyl-D-Galactosamine + Monosialylgalactosylgloboside => Uridine Diphosphate + V3(Neuac)2-Gb5Cer ((Gal)3 (GalNAc)1 (Glc)1 (Neu5Ac)2 (Cer)1)  (cytosol)
   Genes: ST8SIA1

110. Globoside Alpha-N-Acetylgalactosaminyltransferase, EC 2.4.1.88
   Globoside + Uridine-5'-Diphosphate-N-Acetyl-D-Galactosamine => H+ + Uridine Diphosphate + N-Acetyl-D-galactosaminyl-N-Acetyl-D-galactosaminyl-1,3-D-galactosyl-1,4-D-galactosyl-1,4-D-glucosylceramide  (cytosol)
   Genes: GBGT1

111. Alpha-N-Acetylgalactosaminidase, EC 3.2.1.49
   H2O + N-Acetyl-D-galactosaminyl-N-Acetyl-D-galactosaminyl-1,3-D-galactosyl-1,4-D-galactosyl-1,4-D-glucosylceramide => N-Acetyl-D-Galactosamine + Globoside  (cytosol)
   Genes: NAGA

112. Globotriaosylceramide 3-Beta-N-Acetylgalactosaminyltransferase, EC 2.4.1.79
   Uridine-5'-Diphosphate-N-Acetyl-D-Galactosamine + Trihexosyl Ceramide => H+ + Globoside + Uridine Diphosphate  (lysosome)
   Genes: B3GALNT1

113. Beta-N-Acetylhexosaminidase, EC 3.2.1.52
   H2O + Globoside => N-Acetyl-D-Galactosamine + Trihexosyl Ceramide  (lysosome)
   Genes: HEXB or HEXD or HEXA

114. HMR 0835, EC 2.4.1.92
   N-Acetyl-Beta-D-Galactosaminyl-(1->4)-[Alpha-N-Acetylneuraminosyl-(2->3)]-Beta-D-Galactosyl-Beta-D-Glucosyl-(1<->1)-Ceramide Anion + Gm2A => Gm2A:Gm2-Ganglioside  (lysosome)
   Genes: GM2A

115. Beta-N-Acetylhexosaminidase, EC 3.2.1.52
   H2O + Gm2A:Gm2-Ganglioside => N-Acetyl-D-Galactosamine + Alpha-N-Acetylneuraminosyl-(2->3)-Beta-D-Galactosyl-(1->4)-Beta-D-Glucosylceramide + Gm2A  (lysosome)
   Genes: HEXB or HEXD or HEXA